bin_066 (David-Lee86/min-com-choc): D-galactose degradation I (Leloir pathway)
Organism: an organism or community that the file does not name
5 reactions and 8 genes.

1. UDPglucose 4-epimerase
   UDP-α-D-glucose ⇌ UDP-α-D-galactose  (cytosol)
   Genes: (bin_066_contig11_79614_80171_+) or (bin_066_contig11_79172_79570_+)

2. D-galactose 1-epimerase
   β-D-galactopyranose → α-D-galactopyranose  (cytosol)
   Genes: (bin_066_contig18_207210_207368_+) or (bin_066_contig16_76638_77645_+) or (bin_066_contig18_207479_208234_+)

3. ATP:D-galactose 1-phosphotransferase
   α-D-galactopyranose + ATP → H+ + α-D-galactose 1-phosphate + ADP  (cytosol)
   Genes: bin_066_contig20_533445_534614_+

4. UDPglucose:alpha-D-galactose-1-phosphate uridylyltransferase
   UDP-α-D-glucose + α-D-galactose 1-phosphate → UDP-α-D-galactose + α-D-glucopyranose 1-phosphate  (cytosol)
   Genes: bin_066_contig20_534734_536182_+

5. alpha-D-Glucose 1-phosphate 1,6-phosphomutase
   α-D-glucopyranose 1-phosphate ⇌ D-glucopyranose 6-phosphate  (cytosol)
   Genes: bin_066_contig3_18173_19909_+

Genes: bin_066_contig11_79614_80171_+, bin_066_contig11_79172_79570_+, bin_066_contig3_18173_19909_+, bin_066_contig20_534734_536182_+, bin_066_contig20_533445_534614_+, bin_066_contig18_207210_207368_+, bin_066_contig16_76638_77645_+, bin_066_contig18_207479_208234_+